AGORA 1.03 Ochrobactrum anthropi ATCC 49188: Thiamine metabolism
Organism: Ochrobactrum anthropi ATCC 49188
8 reactions and 5 genes.

1. 4-amino-2-methyl-5-phosphomethylpyrimidine synthetase
   5-amino-1-(5-phospho-D-ribosyl)imidazole + H2O + NAD+ -> 4-Amino-2-methyl-5-phosphomethylpyrimidine + 2 Formate + 3 H+ + NADH  (cytosol)

2. phosphomethylpyrimidine kinase, EC 2.7.4.7
   4-Amino-2-methyl-5-phosphomethylpyrimidine + ATP -> 2-Methyl-4-amino-5-hydroxymethylpyrimidine diphosphate + ADP  (cytosol)
   Genes: 439375.7.peg.305

3. thiamine-phosphate diphosphorylase, EC 2.5.1.3
   2-Methyl-4-amino-5-hydroxymethylpyrimidine diphosphate + 4-Methyl-5-(2-phosphoethyl)-thiazole + H+ -> Diphosphate + Thiamin monophosphate  (cytosol)
   Genes: 439375.7.peg.301

4. Glycine oxidase
   Glycine + O2 -> Hydrogen peroxide + Iminoglycine  (cytosol)
   Genes: g.1468.peg.2376

5. GLYO1
   Glycine + H2O + O2 -> glyoxylate + Hydrogen peroxide + Ammonium  (cytosol)
   Genes: g.1468.peg.2376

6. hydroxymethylpyrimidine kinase (ATP), EC 2.7.1.49
   4-Amino-5-hydroxymethyl-2-methylpyrimidine + ATP -> 4-Amino-2-methyl-5-phosphomethylpyrimidine + ADP + H+  (cytosol)
   Genes: 439375.7.peg.305

7. thiazole phosphate synthesis
   ATP + L-cysteine + 1-deoxy-D-xylulose 5-phosphate + L-tyrosine -> 4-Hydroxy-benzyl alcohol + 4-Methyl-5-(2-phosphoethyl)-thiazole + L-alanine + AMP + CO2 + H2O + H+ + Diphosphate  (cytosol)
   Genes: 439375.7.peg.302

8. Thiamin Pyrophosphokinase (Ec 2.7.6.2)
   ATP + Thiamin -> AMP + H+ + Thiamine diphosphate  (cytosol)
   Genes: g.1468.peg.393

Genes: g.1468.peg.2376, 439375.7.peg.305, 439375.7.peg.302, g.1468.peg.393, 439375.7.peg.301